A KEGG organism pathway
Organism: Allostella vacuolata (Prokaryotes > Bacteria > Alphaproteobacteria > Allostella) (part 1 of 9)
Derived from the reference map by orthology, which does not show that the pathway is active here.

Reaction sequence 1
(1) Acetyl-[acyl-carrier protein] + Malonyl-[acyl-carrier protein] <=> Acetoacetyl-[acp]. Acetyl-[acyl-carrier protein] + Malonyl-[acyl-carrier protein] <=> Acetoacetyl-[acp] + CO2 + Acyl-carrier protein (R04355, EC 2.3.1.179). Catalysed by 3-oxoacyl-[acyl-carrier-protein] synthase II: fabF_1 (STVA_07560), STVA_07570, STVA_26880, fabF_2 (STVA_43490).
(2) Acetoacetyl-[acp] <=> (3R)-3-Hydroxybutanoyl-[acyl-carrier protein]. (3R)-3-Hydroxybutanoyl-[acyl-carrier protein] + NADP+ <=> Acetoacetyl-[acp] + NADPH + H+ (R04533, EC 1.1.1.100). Catalysed by 3-oxoacyl-[acyl-carrier protein] reductase: STVA_00600, fabG_1 (STVA_02500), STVA_07580, STVA_09520, STVA_17580, STVA_26050, fabG_2 (STVA_26860), STVA_33300, STVA_34690, STVA_36860, STVA_37000, STVA_40730, STVA_44090, fabG_4 (STVA_45890), STVA_46700, STVA_49270, STVA_49280, fabG_5 (STVA_50930).
(3) (3R)-3-Hydroxybutanoyl-[acyl-carrier protein] <=> But-2-enoyl-[acyl-carrier protein]. (3R)-3-Hydroxybutanoyl-[acyl-carrier protein] <=> But-2-enoyl-[acyl-carrier protein] + H2O (R04428, EC 4.2.1.59). Catalysed by 3-hydroxyacyl-[acyl-carrier-protein] dehydratase: STVA_07550, fabZ (STVA_28910).
(4) But-2-enoyl-[acyl-carrier protein] <=> Butyryl-[acp]. Butyryl-[acp] + NAD+ <=> But-2-enoyl-[acyl-carrier protein] + NADH + H+ (R04429, EC 1.3.1.9). Catalysed by enoyl-[acyl-carrier protein] reductase I: fabI-2 (STVA_05780), STVA_32390; enoyl-[acyl-carrier protein] reductase II: STVA_09810. Alternatively: Butyryl-[acp] + NADP+ <=> But-2-enoyl-[acyl-carrier protein] + NADPH + H+ (R04430, EC 1.3.1.10). Catalysed by enoyl-[acyl-carrier protein] reductase I: fabI-2, STVA_32390.
(5) Butyryl-[acp] + Malonyl-[acyl-carrier protein] <=> 3-Oxohexanoyl-[acp]. Butyryl-[acp] + Malonyl-[acyl-carrier protein] <=> 3-Oxohexanoyl-[acp] + CO2 + Acyl-carrier protein (R04952, EC 2.3.1.179). Catalysed by 3-oxoacyl-[acyl-carrier-protein] synthase II: fabF_1, STVA_07570, STVA_26880, fabF_2.
(6) 3-Oxohexanoyl-[acp] <=> (3R)-3-Hydroxyhexanoyl-[acyl-carrier protein]. (3R)-3-Hydroxyhexanoyl-[acyl-carrier protein] + NADP+ <=> 3-Oxohexanoyl-[acp] + NADPH + H+ (R04953, EC 1.1.1.100). Catalysed by 3-oxoacyl-[acyl-carrier protein] reductase: STVA_00600, fabG_1, STVA_07580, STVA_09520, STVA_17580, STVA_26050, fabG_2, STVA_33300, STVA_34690, STVA_36860, STVA_37000, STVA_40730, STVA_44090, fabG_4, STVA_46700, STVA_49270, STVA_49280, fabG_5.
(7) (3R)-3-Hydroxyhexanoyl-[acyl-carrier protein] <=> trans-Hex-2-enoyl-[acp]. (3R)-3-Hydroxyhexanoyl-[acyl-carrier protein] <=> trans-Hex-2-enoyl-[acp] + H2O (R04954, EC 4.2.1.59). Catalysed by 3-hydroxyacyl-[acyl-carrier-protein] dehydratase: STVA_07550, fabZ.
(8) trans-Hex-2-enoyl-[acp] <=> Hexanoyl-[acp]. Hexanoyl-[acp] + NAD+ <=> trans-Hex-2-enoyl-[acp] + NADH + H+ (R04955, EC 1.3.1.9). Catalysed by enoyl-[acyl-carrier protein] reductase I: fabI-2, STVA_32390; enoyl-[acyl-carrier protein] reductase II: STVA_09810. Alternatively: Hexanoyl-[acp] + NADP+ <=> trans-Hex-2-enoyl-[acp] + NADPH + H+ (R04956, EC 1.3.1.10). Catalysed by enoyl-[acyl-carrier protein] reductase I: fabI-2, STVA_32390.
(9) Hexanoyl-[acp] + Malonyl-[acyl-carrier protein] <=> 3-Oxooctanoyl-[acp]. Hexanoyl-[acp] + Malonyl-[acyl-carrier protein] <=> 3-Oxooctanoyl-[acp] + CO2 + Acyl-carrier protein (R04957, EC 2.3.1.179). Catalysed by 3-oxoacyl-[acyl-carrier-protein] synthase II: fabF_1, STVA_07570, STVA_26880, fabF_2.
(10) 3-Oxooctanoyl-[acp] <=> (3R)-3-Hydroxyoctanoyl-[acyl-carrier protein]. (3R)-3-Hydroxyoctanoyl-[acyl-carrier protein] + NADP+ <=> 3-Oxooctanoyl-[acp] + NADPH + H+ (R04536, EC 1.1.1.100). Catalysed by 3-oxoacyl-[acyl-carrier protein] reductase: STVA_00600, fabG_1, STVA_07580, STVA_09520, STVA_17580, STVA_26050, fabG_2, STVA_33300, STVA_34690, STVA_36860, STVA_37000, STVA_40730, STVA_44090, fabG_4, STVA_46700, STVA_49270, STVA_49280, fabG_5.
(11) (3R)-3-Hydroxyoctanoyl-[acyl-carrier protein] <=> trans-Oct-2-enoyl-[acp]. (3R)-3-Hydroxyoctanoyl-[acyl-carrier protein] <=> trans-Oct-2-enoyl-[acp] + H2O (R04537, EC 4.2.1.59). Catalysed by 3-hydroxyacyl-[acyl-carrier-protein] dehydratase: STVA_07550, fabZ.
(12) trans-Oct-2-enoyl-[acp] <=> Octanoyl-[acp]. Octanoyl-[acp] + NAD+ <=> trans-Oct-2-enoyl-[acp] + NADH + H+ (R04958, EC 1.3.1.9). Catalysed by enoyl-[acyl-carrier protein] reductase I: fabI-2, STVA_32390; enoyl-[acyl-carrier protein] reductase II: STVA_09810. Alternatively: Octanoyl-[acp] + NADP+ <=> trans-Oct-2-enoyl-[acp] + NADPH + H+ (R04959, EC 1.3.1.10). Catalysed by enoyl-[acyl-carrier protein] reductase I: fabI-2, STVA_32390.
(13) Octanoyl-[acp] + Malonyl-[acyl-carrier protein] <=> 3-Oxodecanoyl-[acp]. Octanoyl-[acp] + Malonyl-[acyl-carrier protein] <=> 3-Oxodecanoyl-[acp] + CO2 + Acyl-carrier protein (R04960, EC 2.3.1.179). Catalysed by 3-oxoacyl-[acyl-carrier-protein] synthase II: fabF_1, STVA_07570, STVA_26880, fabF_2.
(14) 3-Oxodecanoyl-[acp] <=> (3R)-3-Hydroxydecanoyl-[acyl-carrier protein]. (3R)-3-Hydroxydecanoyl-[acyl-carrier protein] + NADP+ <=> 3-Oxodecanoyl-[acp] + NADPH (R04534, EC 1.1.1.100). Catalysed by 3-oxoacyl-[acyl-carrier protein] reductase: STVA_00600, fabG_1, STVA_07580, STVA_09520, STVA_17580, STVA_26050, fabG_2, STVA_33300, STVA_34690, STVA_36860, STVA_37000, STVA_40730, STVA_44090, fabG_4, STVA_46700, STVA_49270, STVA_49280, fabG_5.
(15) (3R)-3-Hydroxydecanoyl-[acyl-carrier protein] <=> trans-Dec-2-enoyl-[acp]. (3R)-3-Hydroxydecanoyl-[acyl-carrier protein] <=> trans-Dec-2-enoyl-[acp] + H2O (R04535, EC 4.2.1.59). Catalysed by 3-hydroxyacyl-[acyl-carrier-protein] dehydratase: STVA_07550, fabZ.
(16) trans-Dec-2-enoyl-[acp] <=> Decanoyl-[acp]. Decanoyl-[acp] + NAD+ <=> trans-Dec-2-enoyl-[acp] + NADH + H+ (R04961, EC 1.3.1.9). Catalysed by enoyl-[acyl-carrier protein] reductase I: fabI-2, STVA_32390; enoyl-[acyl-carrier protein] reductase II: STVA_09810. Alternatively: Decanoyl-[acp] + NADP+ <=> trans-Dec-2-enoyl-[acp] + NADPH + H+ (R04962, EC 1.3.1.10). Catalysed by enoyl-[acyl-carrier protein] reductase I: fabI-2, STVA_32390.
(17) Decanoyl-[acp] + Malonyl-[acyl-carrier protein] <=> 3-Oxododecanoyl-[acp]. Decanoyl-[acp] + Malonyl-[acyl-carrier protein] <=> 3-Oxododecanoyl-[acp] + CO2 + Acyl-carrier protein (R04963, EC 2.3.1.179). Catalysed by 3-oxoacyl-[acyl-carrier-protein] synthase II: fabF_1, STVA_07570, STVA_26880, fabF_2.
(18) 3-Oxododecanoyl-[acp] <=> (3R)-3-Hydroxydodecanoyl-[acyl-carrier protein]. (3R)-3-Hydroxydodecanoyl-[acyl-carrier protein] + NADP+ <=> 3-Oxododecanoyl-[acp] + NADPH + H+ (R04964, EC 1.1.1.100). Catalysed by 3-oxoacyl-[acyl-carrier protein] reductase: STVA_00600, fabG_1, STVA_07580, STVA_09520, STVA_17580, STVA_26050, fabG_2, STVA_33300, STVA_34690, STVA_36860, STVA_37000, STVA_40730, STVA_44090, fabG_4, STVA_46700, STVA_49270, STVA_49280, fabG_5.
(19) (3R)-3-Hydroxydodecanoyl-[acyl-carrier protein] <=> trans-Dodec-2-enoyl-[acp]. (3R)-3-Hydroxydodecanoyl-[acyl-carrier protein] <=> trans-Dodec-2-enoyl-[acp] + H2O (R04965, EC 4.2.1.59). Catalysed by 3-hydroxyacyl-[acyl-carrier-protein] dehydratase: STVA_07550, fabZ.
(20) trans-Dodec-2-enoyl-[acp] <=> Dodecanoyl-[acyl-carrier protein]. Dodecanoyl-[acyl-carrier protein] + NAD+ <=> trans-Dodec-2-enoyl-[acp] + NADH + H+ (R04724, EC 1.3.1.9). Catalysed by enoyl-[acyl-carrier protein] reductase I: fabI-2, STVA_32390; enoyl-[acyl-carrier protein] reductase II: STVA_09810. Alternatively: Dodecanoyl-[acyl-carrier protein] + NADP+ <=> trans-Dodec-2-enoyl-[acp] + NADPH + H+ (R04725, EC 1.3.1.10). Catalysed by enoyl-[acyl-carrier protein] reductase I: fabI-2, STVA_32390.
(21) Dodecanoyl-[acyl-carrier protein] + Malonyl-[acyl-carrier protein] <=> 3-Oxotetradecanoyl-[acp]. Dodecanoyl-[acyl-carrier protein] + Malonyl-[acyl-carrier protein] <=> 3-Oxotetradecanoyl-[acp] + CO2 + Acyl-carrier protein (R04726, EC 2.3.1.179). Catalysed by 3-oxoacyl-[acyl-carrier-protein] synthase II: fabF_1, STVA_07570, STVA_26880, fabF_2.
(22) 3-Oxotetradecanoyl-[acp] <=> (3R)-3-Hydroxytetradecanoyl-[acyl-carrier protein]. (3R)-3-Hydroxytetradecanoyl-[acyl-carrier protein] + NADP+ <=> 3-Oxotetradecanoyl-[acp] + NADPH + H+ (R04566, EC 1.1.1.100). Catalysed by 3-oxoacyl-[acyl-carrier protein] reductase: STVA_00600, fabG_1, STVA_07580, STVA_09520, STVA_17580, STVA_26050, fabG_2, STVA_33300, STVA_34690, STVA_36860, STVA_37000, STVA_40730, STVA_44090, fabG_4, STVA_46700, STVA_49270, STVA_49280, fabG_5.
(23) (3R)-3-Hydroxytetradecanoyl-[acyl-carrier protein] <=> trans-Tetradec-2-enoyl-[acp]. (3R)-3-Hydroxytetradecanoyl-[acyl-carrier protein] <=> trans-Tetradec-2-enoyl-[acp] + H2O (R04568, EC 4.2.1.59). Catalysed by 3-hydroxyacyl-[acyl-carrier-protein] dehydratase: STVA_07550, fabZ.
(24) trans-Tetradec-2-enoyl-[acp] <=> Tetradecanoyl-[acp]. Tetradecanoyl-[acp] + NAD+ <=> trans-Tetradec-2-enoyl-[acp] + NADH + H+ (R04966, EC 1.3.1.9). Catalysed by enoyl-[acyl-carrier protein] reductase I: fabI-2, STVA_32390; enoyl-[acyl-carrier protein] reductase II: STVA_09810. Alternatively: Tetradecanoyl-[acp] + NADP+ <=> trans-Tetradec-2-enoyl-[acp] + NADPH + H+ (R04967, EC 1.3.1.10). Catalysed by enoyl-[acyl-carrier protein] reductase I: fabI-2, STVA_32390.
(25) Tetradecanoyl-[acp] + Malonyl-[acyl-carrier protein] <=> 3-Oxohexadecanoyl-[acp]. Tetradecanoyl-[acp] + Malonyl-[acyl-carrier protein] <=> 3-Oxohexadecanoyl-[acp] + CO2 + Acyl-carrier protein (R04968, EC 2.3.1.179). Catalysed by 3-oxoacyl-[acyl-carrier-protein] synthase II: fabF_1, STVA_07570, STVA_26880, fabF_2.
(26) 3-Oxohexadecanoyl-[acp] <=> (3R)-3-Hydroxypalmitoyl-[acyl-carrier protein]. (3R)-3-Hydroxypalmitoyl-[acyl-carrier protein] + NADP+ <=> 3-Oxohexadecanoyl-[acp] + NADPH + H+ (R04543, EC 1.1.1.100). Catalysed by 3-oxoacyl-[acyl-carrier protein] reductase: STVA_00600, fabG_1, STVA_07580, STVA_09520, STVA_17580, STVA_26050, fabG_2, STVA_33300, STVA_34690, STVA_36860, STVA_37000, STVA_40730, STVA_44090, fabG_4, STVA_46700, STVA_49270, STVA_49280, fabG_5.
(27) (3R)-3-Hydroxypalmitoyl-[acyl-carrier protein] <=> trans-Hexadec-2-enoyl-[acp]. (3R)-3-Hydroxypalmitoyl-[acyl-carrier protein] <=> trans-Hexadec-2-enoyl-[acp] + H2O (R04544, EC 4.2.1.59). Catalysed by 3-hydroxyacyl-[acyl-carrier-protein] dehydratase: STVA_07550, fabZ.
(28) trans-Hexadec-2-enoyl-[acp] <=> Hexadecanoyl-[acp]. Hexadecanoyl-[acp] + NAD+ <=> trans-Hexadec-2-enoyl-[acp] + NADH + H+ (R04969, EC 1.3.1.9). Catalysed by enoyl-[acyl-carrier protein] reductase I: fabI-2, STVA_32390; enoyl-[acyl-carrier protein] reductase II: STVA_09810. Alternatively: Hexadecanoyl-[acp] + NADP+ <=> trans-Hexadec-2-enoyl-[acp] + NADPH + H+ (R04970, EC 1.3.1.10). Catalysed by enoyl-[acyl-carrier protein] reductase I: fabI-2, STVA_32390.

Reaction sequence 2
(1) Palmitoyl-CoA <=> trans-Hexadec-2-enoyl-CoA. Palmitoyl-CoA + FAD <=> trans-Hexadec-2-enoyl-CoA + FADH2 (R01279, EC 1.3.8.7). Catalysed by acyl-CoA dehydrogenase: STVA_16930, STVA_21970, fadE2 (STVA_23380), STVA_25230, STVA_43910, STVA_47450.
(2) trans-Hexadec-2-enoyl-CoA <=> (S)-3-Hydroxyhexadecanoyl-CoA. (S)-3-Hydroxyhexadecanoyl-CoA <=> trans-Hexadec-2-enoyl-CoA + H2O (R04738, EC 4.2.1.17). Catalysed by enoyl-CoA hydratase: STVA_55140.
(3) (S)-3-Hydroxyhexadecanoyl-CoA <=> 3-Oxopalmitoyl-CoA. (S)-3-Hydroxyhexadecanoyl-CoA + NAD+ <=> 3-Oxopalmitoyl-CoA + NADH + H+ (R04737, EC 1.1.1.35). Catalysed by 3-hydroxyacyl-CoA dehydrogenase: STVA_08410, STVA_17800.
(4) 3-Oxopalmitoyl-CoA <=> Tetradecanoyl-CoA + Acetyl-CoA. Tetradecanoyl-CoA + Acetyl-CoA <=> CoA + 3-Oxopalmitoyl-CoA (R03991, EC 2.3.1.16). Catalysed by acetyl-CoA acyltransferase: STVA_17790.
(5) Tetradecanoyl-CoA <=> trans-Tetradec-2-enoyl-CoA. Tetradecanoyl-CoA + FAD <=> trans-Tetradec-2-enoyl-CoA + FADH2 (R03990, EC 1.3.8.7). Catalysed by acyl-CoA dehydrogenase: STVA_16930, STVA_21970, fadE2, STVA_25230, STVA_43910, STVA_47450.
(6) trans-Tetradec-2-enoyl-CoA <=> (S)-3-Hydroxytetradecanoyl-CoA. (S)-3-Hydroxytetradecanoyl-CoA <=> trans-Tetradec-2-enoyl-CoA + H2O (R04740, EC 4.2.1.17). Catalysed by enoyl-CoA hydratase: STVA_55140.
(7) (S)-3-Hydroxytetradecanoyl-CoA <=> 3-Oxotetradecanoyl-CoA. (S)-3-Hydroxytetradecanoyl-CoA + NAD+ <=> 3-Oxotetradecanoyl-CoA + NADH (R04739, EC 1.1.1.35). Catalysed by 3-hydroxyacyl-CoA dehydrogenase: STVA_08410, STVA_17800.
(8) 3-Oxotetradecanoyl-CoA <=> Lauroyl-CoA + Acetyl-CoA. Lauroyl-CoA + Acetyl-CoA <=> CoA + 3-Oxotetradecanoyl-CoA (R03858, EC 2.3.1.16). Catalysed by acetyl-CoA acyltransferase: STVA_17790.
(9) Lauroyl-CoA <=> 2-trans-Dodecenoyl-CoA. Lauroyl-CoA + FAD <=> 2-trans-Dodecenoyl-CoA + FADH2 (R03857, EC 1.3.8.7). Catalysed by acyl-CoA dehydrogenase: STVA_16930, STVA_21970, fadE2, STVA_25230, STVA_43910, STVA_47450.
(10) 2-trans-Dodecenoyl-CoA <=> (S)-3-Hydroxydodecanoyl-CoA. (S)-3-Hydroxydodecanoyl-CoA <=> 2-trans-Dodecenoyl-CoA + H2O (R04170, EC 4.2.1.17). Catalysed by enoyl-CoA hydratase: STVA_55140.
(11) (S)-3-Hydroxydodecanoyl-CoA <=> 3-Oxododecanoyl-CoA. (S)-3-Hydroxydodecanoyl-CoA + NAD+ <=> 3-Oxododecanoyl-CoA + NADH + H+ (R04741, EC 1.1.1.35). Catalysed by 3-hydroxyacyl-CoA dehydrogenase: STVA_08410, STVA_17800.
(12) 3-Oxododecanoyl-CoA <=> Decanoyl-CoA + Acetyl-CoA. Decanoyl-CoA + Acetyl-CoA <=> CoA + 3-Oxododecanoyl-CoA (R04742, EC 2.3.1.16). Catalysed by acetyl-CoA acyltransferase: STVA_17790.
(13) Decanoyl-CoA <=> trans-Dec-2-enoyl-CoA. Decanoyl-CoA + FAD <=> trans-Dec-2-enoyl-CoA + FADH2 (R04754, EC 1.3.8.7). Catalysed by acyl-CoA dehydrogenase: STVA_16930, STVA_21970, fadE2, STVA_25230, STVA_43910, STVA_47450.
(14) trans-Dec-2-enoyl-CoA <=> (S)-Hydroxydecanoyl-CoA. (S)-Hydroxydecanoyl-CoA <=> trans-Dec-2-enoyl-CoA + H2O (R04744, EC 4.2.1.17). Catalysed by enoyl-CoA hydratase: STVA_55140.
(15) (S)-Hydroxydecanoyl-CoA <=> 3-Oxodecanoyl-CoA. (S)-Hydroxydecanoyl-CoA + NAD+ <=> 3-Oxodecanoyl-CoA + NADH + H+ (R04743, EC 1.1.1.35). Catalysed by 3-hydroxyacyl-CoA dehydrogenase: STVA_08410, STVA_17800.
(16) 3-Oxodecanoyl-CoA <=> Octanoyl-CoA + Acetyl-CoA. Octanoyl-CoA + Acetyl-CoA <=> CoA + 3-Oxodecanoyl-CoA (R03778, EC 2.3.1.16). Catalysed by acetyl-CoA acyltransferase: STVA_17790.
(17) Octanoyl-CoA <=> trans-Oct-2-enoyl-CoA. Octanoyl-CoA + FAD <=> trans-Oct-2-enoyl-CoA + FADH2 (R03777, EC 1.3.8.7). Catalysed by acyl-CoA dehydrogenase: STVA_16930, STVA_21970, fadE2, STVA_25230, STVA_43910, STVA_47450.
(18) trans-Oct-2-enoyl-CoA <=> (S)-3-Hydroxyoctanoyl-CoA. (S)-3-Hydroxyoctanoyl-CoA <=> trans-Oct-2-enoyl-CoA + H2O (R04746, EC 4.2.1.17). Catalysed by enoyl-CoA hydratase: STVA_55140.
(19) (S)-3-Hydroxyoctanoyl-CoA <=> 3-Oxooctanoyl-CoA. (S)-3-Hydroxyoctanoyl-CoA + NAD+ <=> 3-Oxooctanoyl-CoA + NADH + H+ (R04745, EC 1.1.1.35). Catalysed by 3-hydroxyacyl-CoA dehydrogenase: STVA_08410, STVA_17800.
(20) 3-Oxooctanoyl-CoA <=> Hexanoyl-CoA + Acetyl-CoA. Hexanoyl-CoA + Acetyl-CoA <=> CoA + 3-Oxooctanoyl-CoA (R04747, EC 2.3.1.16). Catalysed by acetyl-CoA acyltransferase: STVA_17790.
(21) Hexanoyl-CoA <=> trans-Hex-2-enoyl-CoA. Hexanoyl-CoA + FAD <=> trans-Hex-2-enoyl-CoA + FADH2 (R04751, EC 1.3.8.1, 1.3.8.7). Catalysed by butyryl-CoA dehydrogenase: STVA_39160; acyl-CoA dehydrogenase: STVA_16930, STVA_21970, fadE2, STVA_25230, STVA_43910, STVA_47450.
(22) trans-Hex-2-enoyl-CoA <=> (S)-Hydroxyhexanoyl-CoA. (S)-Hydroxyhexanoyl-CoA <=> trans-Hex-2-enoyl-CoA + H2O (R04749, EC 4.2.1.17). Catalysed by enoyl-CoA hydratase: STVA_55140.
(23) (S)-Hydroxyhexanoyl-CoA <=> 3-Oxohexanoyl-CoA. (S)-Hydroxyhexanoyl-CoA + NAD+ <=> 3-Oxohexanoyl-CoA + NADH + H+ (R04748, EC 1.1.1.35). Catalysed by 3-hydroxyacyl-CoA dehydrogenase: STVA_08410, STVA_17800.
(24) 3-Oxohexanoyl-CoA <=> Butanoyl-CoA + Acetyl-CoA. Acetyl-CoA + Butanoyl-CoA <=> CoA + 3-Oxohexanoyl-CoA (R01177, EC 2.3.1.16, 2.3.1.9). Catalysed by acetyl-CoA C-acetyltransferase: atoB (STVA_02070), STVA_14250, STVA_17790, STVA_32600, STVA_43470.
(25) Butanoyl-CoA <=> Crotonoyl-CoA. Butanoyl-CoA + FAD <=> FADH2 + Crotonoyl-CoA (R01175, EC 1.3.8.1, 1.3.8.7). Catalysed by butyryl-CoA dehydrogenase: STVA_39160; acyl-CoA dehydrogenase: STVA_16930, STVA_21970, fadE2, STVA_25230, STVA_43910, STVA_47450.
(26) Crotonoyl-CoA <=> (S)-3-Hydroxybutanoyl-CoA. (S)-3-Hydroxybutanoyl-CoA <=> Crotonoyl-CoA + H2O (R03026, EC 4.2.1.150, 4.2.1.17). Catalysed by enoyl-CoA hydratase: STVA_55140; short-chain-enoyl-CoA hydratase: STVA_05570, STVA_16890, fadB (STVA_46140).
(27) (S)-3-Hydroxybutanoyl-CoA <=> Acetoacetyl-CoA. (S)-3-Hydroxybutanoyl-CoA + NAD+ <=> Acetoacetyl-CoA + NADH + H+ (R01975, EC 1.1.1.35). Catalysed by 3-hydroxyacyl-CoA dehydrogenase: STVA_08410, STVA_17800.
(28) Acetoacetyl-CoA <=> Acetyl-CoA. 2 Acetyl-CoA <=> CoA + Acetoacetyl-CoA (R00238, EC 2.3.1.16, 2.3.1.9). Catalysed by acetyl-CoA C-acetyltransferase: atoB, STVA_14250, STVA_17790, STVA_32600, STVA_43470.

Reaction sequence 3
(1) Acetyl-CoA + Oxaloacetate <=> Citrate. Citrate + CoA <=> Acetyl-CoA + H2O + Oxaloacetate (R00351, EC 2.3.3.1, 2.3.3.5). Catalysed by citrate synthase: gltA (STVA_29000), STVA_35680, STVA_41240; 2-methylcitrate synthase: STVA_15310.
(2) Citrate <=> Isocitrate. Citrate <=> cis-Aconitate + H2O (R01325, EC 4.2.1.3). Catalysed by aconitate hydratase: STVA_00470. Then: Isocitrate <=> cis-Aconitate + H2O (R01900, EC 4.2.1.3). Catalysed by aconitate hydratase: STVA_00470. Alternatively: Citrate <=> Isocitrate (R01324, EC 4.2.1.3). Catalysed by aconitate hydratase: STVA_00470.
(3) Isocitrate <=> 2-Oxoglutarate. Isocitrate + NADP+ <=> Oxalosuccinate + NADPH + H+ (R01899, EC 1.1.1.42). Catalysed by isocitrate dehydrogenase: STVA_31850. Then: Oxalosuccinate <=> 2-Oxoglutarate + CO2 (R00268, EC 1.1.1.42). Catalysed by isocitrate dehydrogenase: STVA_31850. Alternatively: Isocitrate + NADP+ <=> 2-Oxoglutarate + CO2 + NADPH + H+ (R00267, EC 1.1.1.42). Catalysed by isocitrate dehydrogenase: STVA_31850.
(4) 2-Oxoglutarate + Enzyme N6-(lipoyl)lysine => [Dihydrolipoyllysine-residue succinyltransferase] S-succinyldihydrolipoyllysine. 2-Oxoglutarate + Thiamin diphosphate <=> 3-Carboxy-1-hydroxypropyl-ThPP + CO2 (R00621, EC 1.2.4.2). Catalysed by 2-oxoglutarate dehydrogenase E1 component: sucA (STVA_48020). Then: 3-Carboxy-1-hydroxypropyl-ThPP + Enzyme N6-(lipoyl)lysine <=> [Dihydrolipoyllysine-residue succinyltransferase] S-succinyldihydrolipoyllysine + Thiamin diphosphate (R03316, EC 1.2.4.2). Catalysed by 2-oxoglutarate dehydrogenase E1 component: sucA. Alternatively: 2-Oxoglutarate + Enzyme N6-(lipoyl)lysine <=> [Dihydrolipoyllysine-residue succinyltransferase] S-succinyldihydrolipoyllysine + CO2 (R01700, EC 1.2.4.2). Catalysed by 2-oxoglutarate dehydrogenase E1 component: sucA.
(5) [Dihydrolipoyllysine-residue succinyltransferase] S-succinyldihydrolipoyllysine => Succinyl-CoA + Enzyme N6-(dihydrolipoyl)lysine. Succinyl-CoA + Enzyme N6-(dihydrolipoyl)lysine <=> CoA + [Dihydrolipoyllysine-residue succinyltransferase] S-succinyldihydrolipoyllysine (R02570, EC 2.3.1.61). Catalysed by 2-oxoglutarate dehydrogenase E2 component (dihydrolipoamide succinyltransferase): sucB (STVA_48010).
(6) Enzyme N6-(dihydrolipoyl)lysine <=> Enzyme N6-(lipoyl)lysine. Enzyme N6-(dihydrolipoyl)lysine + NAD+ <=> Enzyme N6-(lipoyl)lysine + NADH + H+ (R07618, EC 1.8.1.4). Catalysed by dihydrolipoyl dehydrogenase: STVA_29260, STVA_35040, STVA_48000.
- Alternative to steps 4-5: 2-Oxoglutarate <=> Succinyl-CoA. 2 Reduced ferredoxin + Succinyl-CoA + CO2 + 2 H+ <=> 2 Oxidized ferredoxin + 2-Oxoglutarate + CoA (R01197, EC 1.2.7.11, 1.2.7.3). Catalysed by 2-oxoglutarate/2-oxoacid ferredoxin oxidoreductase subunit alpha: STVA_49770; 2-oxoglutarate/2-oxoacid ferredoxin oxidoreductase subunit beta: STVA_49760.
(7) Succinyl-CoA <=> Succinate. ATP + Succinate + CoA <=> ADP + Orthophosphate + Succinyl-CoA (R00405, EC 6.2.1.5). Catalysed by succinyl-CoA synthetase alpha subunit: STVA_48030; succinyl-CoA synthetase beta subunit: sucC (STVA_48040).
(8) Succinate <=> Fumarate. Quinone + Succinate <=> Hydroquinone + Fumarate (R02164, EC 1.3.5.1). Catalysed by succinate dehydrogenase flavoprotein subunit: STVA_00970; succinate dehydrogenase iron-sulfur subunit: STVA_00960; succinate dehydrogenase cytochrome b subunit: STVA_00990; succinate dehydrogenase membrane anchor subunit: STVA_00980.
(9) Fumarate <=> (S)-Malate. (S)-Malate <=> Fumarate + H2O (R01082, EC 4.2.1.2). Catalysed by fumarate hydratase, class I: STVA_54580; fumarate hydratase, class II: fumC (STVA_16200).
(10) (S)-Malate <=> Oxaloacetate. (S)-Malate + NAD+ <=> Oxaloacetate + NADH + H+ (R00342, EC 1.1.1.37). Catalysed by malate dehydrogenase: mdh (STVA_48050).

Reaction sequence 4
(1) Pyruvate <=> (S)-2-Acetolactate. (S)-2-Acetolactate + CO2 <=> 2 Pyruvate (R00226, EC 2.2.1.6). Catalysed by acetolactate synthase I/II/III large subunit: STVA_01780, ilvB_1 (STVA_03960), STVA_06800, STVA_07740, STVA_08210, STVA_19510, STVA_24690, STVA_36370, ilvB_2 (STVA_49650), STVA_50920, STVA_54960; acetolactate synthase I/III small subunit: ilvH (STVA_24700).
(2) (S)-2-Acetolactate <=> 3-Hydroxy-3-methyl-2-oxobutanoic acid (R05071, EC 1.1.1.86). Catalysed by ketol-acid reductoisomerase: ilvC (STVA_24710).
(3) 3-Hydroxy-3-methyl-2-oxobutanoic acid => (R)-2,3-Dihydroxy-3-methylbutanoate. (R)-2,3-Dihydroxy-3-methylbutanoate + NADP+ <=> 3-Hydroxy-3-methyl-2-oxobutanoic acid + NADPH + H+ (R04440, EC 1.1.1.86). Catalysed by ketol-acid reductoisomerase: ilvC.
- Alternative to steps 2-3: (S)-2-Acetolactate => (R)-2,3-Dihydroxy-3-methylbutanoate. (R)-2,3-Dihydroxy-3-methylbutanoate + NADP+ <=> (S)-2-Acetolactate + NADPH + H+ (R04439, EC 1.1.1.86). Catalysed by ketol-acid reductoisomerase: ilvC.
(4) (R)-2,3-Dihydroxy-3-methylbutanoate <=> 3-Methyl-2-oxobutanoic acid. (R)-2,3-Dihydroxy-3-methylbutanoate <=> 3-Methyl-2-oxobutanoic acid + H2O (R04441, EC 4.2.1.9). Catalysed by dihydroxy-acid dehydratase: ilvD1 (STVA_32780), ilvD_2 (STVA_49880).
(5) 3-Methyl-2-oxobutanoic acid <=> L-Valine. L-Valine + 2-Oxoglutarate <=> 3-Methyl-2-oxobutanoic acid + L-Glutamate (R01214, EC 2.6.1.42). Catalysed by branched-chain amino acid aminotransferase: ilvE (STVA_05670), STVA_11520, STVA_11930, STVA_18960, STVA_32220, ilvE2 (STVA_33820), STVA_37440, STVA_46020, ilvE1 (STVA_48510).
(6) New starting compound: 2-Oxobutanoate <=> (S)-2-Aceto-2-hydroxybutanoate. Pyruvate + 2-Oxobutanoate <=> (S)-2-Aceto-2-hydroxybutanoate + CO2 (R08648, EC 2.2.1.6). Catalysed by acetolactate synthase I/II/III large subunit: STVA_01780, ilvB_1, STVA_06800, STVA_07740, STVA_08210, STVA_19510, STVA_24690, STVA_36370, ilvB_2, STVA_50920, STVA_54960; acetolactate synthase I/III small subunit: ilvH.
(7) (S)-2-Aceto-2-hydroxybutanoate <=> (R)-3-Hydroxy-3-methyl-2-oxopentanoate (R05069, EC 1.1.1.86). Catalysed by ketol-acid reductoisomerase: ilvC.
(8) (R)-3-Hydroxy-3-methyl-2-oxopentanoate => (R)-2,3-Dihydroxy-3-methylpentanoate. (R)-2,3-Dihydroxy-3-methylpentanoate + NADP+ <=> (R)-3-Hydroxy-3-methyl-2-oxopentanoate + NADPH + H+ (R05068, EC 1.1.1.86). Catalysed by ketol-acid reductoisomerase: ilvC.
(9) (R)-2,3-Dihydroxy-3-methylpentanoate <=> (S)-3-Methyl-2-oxopentanoic acid. (R)-2,3-Dihydroxy-3-methylpentanoate <=> (S)-3-Methyl-2-oxopentanoic acid + H2O (R05070, EC 4.2.1.9). Catalysed by dihydroxy-acid dehydratase: ilvD1, ilvD_2.
(10) (S)-3-Methyl-2-oxopentanoic acid <=> L-Isoleucine. L-Isoleucine + 2-Oxoglutarate <=> (S)-3-Methyl-2-oxopentanoic acid + L-Glutamate (R02199, EC 2.6.1.42). Catalysed by branched-chain amino acid aminotransferase: ilvE, STVA_11520, STVA_11930, STVA_18960, STVA_32220, ilvE2, STVA_37440, STVA_46020, ilvE1.

Reaction sequence 5
(1) 5-Phospho-alpha-D-ribose 1-diphosphate + L-Glutamine <=> 5-Phosphoribosylamine. 5-Phosphoribosylamine + Diphosphate + L-Glutamate <=> L-Glutamine + 5-Phospho-alpha-D-ribose 1-diphosphate + H2O (R01072, EC 2.4.2.14). Catalysed by amidophosphoribosyltransferase: purF (STVA_26700).
(2) 5-Phosphoribosylamine <=> 5'-Phosphoribosylglycinamide. ATP + 5-Phosphoribosylamine + Glycine <=> ADP + Orthophosphate + 5'-Phosphoribosylglycinamide (R04144, EC 6.3.4.13). Catalysed by phosphoribosylamine---glycine ligase: purD (STVA_03510).
(3) 5'-Phosphoribosylglycinamide <=> 5'-Phosphoribosyl-N-formylglycinamide. 10-Formyltetrahydrofolate + 5'-Phosphoribosylglycinamide <=> Tetrahydrofolate + 5'-Phosphoribosyl-N-formylglycinamide (R04325, EC 2.1.2.2). Catalysed by phosphoribosylglycinamide formyltransferase 1: purN (STVA_17520).
(4) 5'-Phosphoribosyl-N-formylglycinamide <=> 2-(Formamido)-N1-(5'-phosphoribosyl)acetamidine. ATP + 5'-Phosphoribosyl-N-formylglycinamide + L-Glutamine + H2O <=> ADP + Orthophosphate + 2-(Formamido)-N1-(5'-phosphoribosyl)acetamidine + L-Glutamate (R04463, EC 6.3.5.3). Catalysed by phosphoribosylformylglycinamidine synthase subunit PurS: purS (STVA_35550); phosphoribosylformylglycinamidine synthase subunit PurQ / glutaminase: purQ (STVA_35560); phosphoribosylformylglycinamidine synthase subunit PurL: purL (STVA_35570).
(5) 2-(Formamido)-N1-(5'-phosphoribosyl)acetamidine <=> Aminoimidazole ribotide. ATP + 2-(Formamido)-N1-(5'-phosphoribosyl)acetamidine <=> ADP + Orthophosphate + Aminoimidazole ribotide (R04208, EC 6.3.3.1). Catalysed by phosphoribosylformylglycinamidine cyclo-ligase: purM (STVA_17530).
(6) Aminoimidazole ribotide <=> 5-Carboxyamino-1-(5-phospho-D-ribosyl)imidazole. ATP + Aminoimidazole ribotide + HCO3- <=> ADP + Orthophosphate + 5-Carboxyamino-1-(5-phospho-D-ribosyl)imidazole (R07404, EC 6.3.4.18). Catalysed by 5-(carboxyamino)imidazole ribonucleotide synthase: purK (STVA_11140).
(7) 5-Carboxyamino-1-(5-phospho-D-ribosyl)imidazole <=> 1-(5-Phospho-D-ribosyl)-5-amino-4-imidazolecarboxylate (R07405, EC 5.4.99.18). Catalysed by 5-(carboxyamino)imidazole ribonucleotide mutase: purE (STVA_11150).
(8) 1-(5-Phospho-D-ribosyl)-5-amino-4-imidazolecarboxylate <=> 1-(5'-Phosphoribosyl)-5-amino-4-(N-succinocarboxamide)-imidazole. ATP + 1-(5-Phospho-D-ribosyl)-5-amino-4-imidazolecarboxylate + L-Aspartate <=> ADP + Orthophosphate + 1-(5'-Phosphoribosyl)-5-amino-4-(N-succinocarboxamide)-imidazole (R04591, EC 6.3.2.6). Catalysed by phosphoribosylaminoimidazole-succinocarboxamide synthase: purC2 (STVA_13490), purC (STVA_35540).
(9) 1-(5'-Phosphoribosyl)-5-amino-4-(N-succinocarboxamide)-imidazole <=> 1-(5'-Phosphoribosyl)-5-amino-4-imidazolecarboxamide. 1-(5'-Phosphoribosyl)-5-amino-4-(N-succinocarboxamide)-imidazole <=> Fumarate + 1-(5'-Phosphoribosyl)-5-amino-4-imidazolecarboxamide (R04559, EC 4.3.2.2). Catalysed by adenylosuccinate lyase: STVA_35960.
(10) 1-(5'-Phosphoribosyl)-5-amino-4-imidazolecarboxamide <=> 1-(5'-Phosphoribosyl)-5-formamido-4-imidazolecarboxamide. 10-Formyltetrahydrofolate + 1-(5'-Phosphoribosyl)-5-amino-4-imidazolecarboxamide <=> Tetrahydrofolate + 1-(5'-Phosphoribosyl)-5-formamido-4-imidazolecarboxamide (R04560, EC 2.1.2.3). Catalysed by phosphoribosylaminoimidazolecarboxamide formyltransferase / IMP cyclohydrolase: purH (STVA_11040).
(11) 1-(5'-Phosphoribosyl)-5-formamido-4-imidazolecarboxamide <=> IMP. IMP + H2O <=> 1-(5'-Phosphoribosyl)-5-formamido-4-imidazolecarboxamide (R01127, EC 3.5.4.10). Catalysed by phosphoribosylaminoimidazolecarboxamide formyltransferase / IMP cyclohydrolase: purH.

Reaction sequence 6
(1) 5-Phospho-alpha-D-ribose 1-diphosphate <=> 1-(5-Phospho-D-ribosyl)-ATP. 1-(5-Phospho-D-ribosyl)-ATP + Diphosphate <=> ATP + 5-Phospho-alpha-D-ribose 1-diphosphate (R01071, EC 2.4.2.17). Catalysed by ATP phosphoribosyltransferase: hisG (STVA_24300); ATP phosphoribosyltransferase regulatory subunit: hisZ (STVA_23170).
(2) 1-(5-Phospho-D-ribosyl)-ATP <=> Phosphoribosyl-AMP. 1-(5-Phospho-D-ribosyl)-ATP + H2O <=> Phosphoribosyl-AMP + Diphosphate (R04035, EC 3.6.1.31). Catalysed by phosphoribosyl-ATP pyrophosphohydrolase: hisE (STVA_52850).

This pathway is Metabolic pathways - Allostella vacuolata.
KEGG pathway svc01100
Class: Pathway map
